Glycerophospholipid metabolism in Escherichia coli EC4436 (part 1 of 2)
Subsystem of AGORA2 Escherichia coli EC4436, a genome-scale metabolic model of Escherichia coli EC4436, version 2.01. It holds 205 reactions and 76 genes.

- 2-Acyl-1-(1-Alkenyl)-Sn-Glycero-3-Phosphate + Water <=> 1-Alkenyl-2-acylglycerol + 2 proton + hydrogenphosphate in the cytosol. 2-Acyl-1-(1-alkenyl)-sn-glycero-3-phosphate hydrolase, encoded by WP_001302045.1.
- 1-Alkenyl-2-acylglycerol + CDPcholine <=> Choline plasmalogen + CMP + proton in the cytosol. CDPcholine:1-alkenyl-2-acylglycerol cholinephosphotransferase, encoded by WP_001295633.1.
- 1-alkyl-sn-glycerol 3-phosphate(1-) + Acetyl-CoA + proton <=> 2-Acetyl-1-alkyl-sn-glycero-3-phosphate + Coenzyme A in the cytosol. Acetyl-CoA:1-alkyl-sn-glycero-3-phosphate 2-O-acetyltransferase, encoded by ECEC4436_RS14640 or WP_000989419.1.
- 14-methyl-hexa-decanoyl-ACP + Coenzyme A <=> acyl carrier protein + fa12coa,Anteiso-C17:0 CoA Anteisoheptadecanoyl-CoA in the cytosol. 14-methyl-hexa-decanoyl-ACP[acyl-carrier-protein] transferase (EC 2.3.1.180), encoded by ECEC4436_RS19510 or ECEC4436_RS18735 or ECEC4436_RS29800.
- 2-methylbutanoyl-CoA(4-) + acyl carrier protein <=> 2-methylbutanoyl-ACP,2-methylbutyryl-ACP + Coenzyme A in the cytosol. 2-methylbutanoyl-CoA[acyl-carrier-protein] transferase (EC 2.3.1.180), encoded by ECEC4436_RS29800 or ECEC4436_RS18735 or ECEC4436_RS19510.
- 12-methyl-tetra-decanoyl-ACP + Coenzyme A <=> acyl carrier protein + fa4coa,Anteiso-C15:0 CoA Anteisopentadecanoyl-CoA in the cytosol. 12-methyl-tetra-decanoyl-ACP[acyl-carrier-protein] transferase (EC 2.3.1.180), encoded by ECEC4436_RS19510 or ECEC4436_RS18735 or ECEC4436_RS29800.
- acyl carrier protein + isobutyryl-CoA(4-) <=> 2-methylpropionyl-ACP,isobutyryl-ACP + Coenzyme A in the cytosol. 2-methylpropionyl-CoA[acyl-carrier-protein] transferase (EC 2.3.1.180), encoded by ECEC4436_RS19510 or ECEC4436_RS18735 or ECEC4436_RS29800.
- 14-methyl-pentadecanoyl-ACP + Coenzyme A <=> acyl carrier protein + fa6coa,Iso-C16:0 CoA Isohexadecanoyl-CoA in the cytosol. 14-methyl-pentadecanoyl-ACP[acyl-carrier-protein] transferase (EC 2.3.1.180), encoded by ECEC4436_RS18735 or ECEC4436_RS19510 or ECEC4436_RS29800.
- 15-methyl-hexa-decanoyl-ACP + Coenzyme A <=> acyl carrier protein + fa11coa, Iso-C17:0 CoA Isoheptadecanoyl-CoA in the cytosol. 15-methyl-hexa-decanoyl-ACP[acyl-carrier-protein] transferase (EC 2.3.1.180), encoded by ECEC4436_RS19510 or ECEC4436_RS18735 or ECEC4436_RS29800.
- 13-methyl-tetra-decanoyl-ACP + Coenzyme A <=> acyl carrier protein + fa3coa,Iso-C15:0 CoA Isopentadecanoyl-CoA in the cytosol. 13-methyl-tetra-decanoyl-ACP[acyl-carrier-protein] transferase (EC 2.3.1.180), encoded by ECEC4436_RS29800 or ECEC4436_RS18735 or ECEC4436_RS19510.
- 12-methyl-tridecanoyl-ACP + Coenzyme A <=> acyl carrier protein + fa1coa,Iso-C14:0 CoA Isotetradecanoyl-CoA in the cytosol. 12-methyl-tridecanoyl-ACP[acyl-carrier-protein] transferase (EC 2.3.1.180), encoded by ECEC4436_RS29800 or ECEC4436_RS19510 or ECEC4436_RS18735.
- acyl carrier protein + Isovaleryl-CoA <=> 3-methylbutanoyl-ACP,isovaleryl-ACP + Coenzyme A in the cytosol. 3-methylbutanoyl-CoA[acyl-carrier-protein] transferase (EC 2.3.1.180), encoded by ECEC4436_RS18735 or ECEC4436_RS19510 or ECEC4436_RS29800.
- Coenzyme A + Palmitoyl-ACP (n-C16:0ACP) <=> acyl carrier protein + Palmitoyl-CoA (n-C16:0CoA) in the cytosol. hexadecanoyl-ACP[acyl-carrier-protein] transferase (EC 2.3.1.180), encoded by ECEC4436_RS18735 or ECEC4436_RS19510 or ECEC4436_RS29800.
- Coenzyme A + Octadecanoyl-ACP (n-C18:0ACP) <=> acyl carrier protein + Stearoyl-CoA (n-C18:0CoA) in the cytosol. stearyl-ACP[acyl-carrier-protein] transferase (EC 2.3.1.180), encoded by ECEC4436_RS19510 or ECEC4436_RS18735 or ECEC4436_RS29800.
- Coenzyme A + Myristoyl-ACP (n-C14:0ACP) <=> acyl carrier protein + Tetradecanoyl-CoA (n-C14:0CoA) in the cytosol. tetradecanoyl-ACP[acyl-carrier-protein] transferase (EC 2.3.1.180), encoded by ECEC4436_RS18735 or ECEC4436_RS19510 or ECEC4436_RS29800.
- 1-tetradecanoyl-sn-glycerol 3-phosphate + Tetradecanoyl-CoA (n-C14:0CoA) => Coenzyme A + 1,2-ditetradecanoyl-sn-glycerol 3-phosphate in the cytosol. myristoyl-1-acylglycerol-3-phosphate O-acyltransferase (EC 2.3.1.51), encoded by WP_000965712.1 or ECEC4436_RS07580.
- CTP + proton + 1,2-ditetradecanoyl-sn-glycerol 3-phosphate => CDP-1,2-ditetradecanoylglycerol + Diphosphate in the cytosol. CDP-diacylglycerol synthetase (n-C14:0) (EC 2.7.7.41), encoded by ECEC4436_RS24410 or WP_000890958.1 or WP_000922446.1 or ECEC4436_RS16540.
- CDP-1,2-ditetradecanoylglycerol + Water => CMP + 2 proton + 1,2-ditetradecanoyl-sn-glycerol 3-phosphate in the cytosol. CDP-Diacylglycerol pyrophostatase (n-C14:0) (EC 3.6.1.26), encoded by WP_000708998.1 or ECEC4436_RS02875.
- CDP-1,2-ditetradecanoylglycerol + Glycerol 3-phosphate => CMP + proton + Phosphatidylglycerophosphate (ditetradecanoyl, n-C14:0) in the cytosol. Phosphatidylglycerol synthase (n-C14:0) (EC 2.7.8.5), encoded by ECEC4436_RS16545 or ECEC4436_RS13695 or WP_001160187.1.
- Water + Phosphatidylglycerophosphate (ditetradecanoyl, n-C14:0) => Phosphatidylglycerol (ditetradecanoyl, n-C14:0) + hydrogenphosphate in the cytosol. phosphatidylglycerol phosphate phosphatase (n-C14:0) (EC 3.1.3.27), encoded by (WP_000154043.1 or ECEC4436_RS23060) or (ECEC4436_RS16980 or WP_001256538.1).
- 2 Phosphatidylglycerol (ditetradecanoyl, n-C14:0) <=> cardiolipin (tetratetradecanoyl, n-C14:0) + Glycerol in the cytosol. myristoyl-cardiolipin synthase (EC 2.7.8.-), encoded by ECEC4436_RS17485 or ECEC4436_RS21140.
- 2 Phosphatidylglycerol (dihexadecanoyl, n-C16:0) <=> cardiolipin (tetrahexadecanoyl, n-C16:0) + Glycerol in the cytosol. palmitoyl-cardiolipin synthase (EC 2.7.8.-), encoded by ECEC4436_RS21140 or ECEC4436_RS17485.
- 2 Phosphatidylglycerol (dioctadecanoyl, n-C18:0) <=> cardiolipin (tetraoctadecanoyl, n-C18:0) + Glycerol in the cytosol. stearoyl-cardiolipin synthase (EC 2.7.8.-), encoded by ECEC4436_RS17485 or ECEC4436_RS21140.
- 2 Phosphatidylglycerol (12-methyl-tetradecanoyl, anteiso-C15) <=> cardiolipin (12-methyl-tetradecanoyl, anteiso-C15) + Glycerol in the cytosol. anteisopentadecanoyl-cardiolipin synthase (EC 2.7.8.-), encoded by ECEC4436_RS17485 or ECEC4436_RS21140.
- 2 Phosphatidylglycerol (14-methyl-hexadecanoyl, anteiso-C17) <=> cardiolipin (14-methyl-hexadecanoyl, anteiso-C17) + Glycerol in the cytosol. anteisoheptadecanoyl-cardiolipin synthase (EC 2.7.8.-), encoded by ECEC4436_RS17485 or ECEC4436_RS21140.
- 2 Phosphatidylglycerol (12-methyltridecanoyl, iso-C14) <=> cardiolipin (12-methyl-tridecanoyl, iso-C14) + Glycerol in the cytosol. isotetradecanoyl-cardiolipin synthase (EC 2.7.8.-), encoded by ECEC4436_RS17485 or ECEC4436_RS21140.
- 2 Phosphatidylglycerol (13-methyltetradecanoyl, iso-C15) <=> cardiolipin (13-methyl-tetradecanoyl, iso-C15) + Glycerol in the cytosol. isopentadecanoyl-cardiolipin synthase (EC 2.7.8.-), encoded by ECEC4436_RS17485 or ECEC4436_RS21140.
- 2 Phosphatidylglycerol (14-methylpentadecanoyl, iso-C16) <=> cardiolipin (14-methyl-pentadecanoyl, iso-C16) + Glycerol in the cytosol. isohexadecanoyl-cardiolipin synthase (EC 2.7.8.-), encoded by ECEC4436_RS17485 or ECEC4436_RS21140.
- 2 Phosphatidylglycerol (15-methyl-hexadecanoyl, iso-C17) <=> cardiolipin (15-methyl-hexadecanoyl, iso-C17) + Glycerol in the cytosol. isoheptadecanoyl-cardiolipin synthase (EC 2.7.8.-), encoded by ECEC4436_RS17485 or ECEC4436_RS21140.
- Glycerol + Nicotinamide adenine dinucleotide => glycerone + proton + Nicotinamide adenine dinucleotide - reduced in the cytosol. Glycerol dehydrogenase (EC 1.1.1.6), encoded by (ECEC4436_RS22235 or WP_000374012.1 or ECEC4436_RS02710) or (ECEC4436_RS22235 or ECEC4436_RS02710 or WP_000374012.1).
- ATP + Glycerol => ADP + Glycerol 3-phosphate + proton in the cytosol. Glycerol Kinase (EC 2.7.1.30), encoded by WP_000136788.1 or ECEC4436_RS02835.
- Dodecanoyl-ACP (n-C12:0ACP) + Glycerol 3-phosphate => 1-acyl-sn-glycerol 3-phosphate(2-) + acyl carrier protein in the cytosol. glycerol-3-phosphate acyltransferase (C12:0) (EC 2.3.1.15), encoded by (WP_001272796.1 or ECEC4436_RS02240) or (ECEC4436_RS07380 and ECEC4436_RS18745).
- 1-acyl-sn-glycerol 3-phosphate(2-) + Dodecanoyl-ACP (n-C12:0ACP) => acyl carrier protein + 1,2-didodecanoyl-sn-glycerol 3-phosphate in the cytosol. 1-tetradecanoyl-sn-glycerol 3-phosphate O-acyltransferase (n-C12:0) (EC 2.3.1.51), encoded by ECEC4436_RS07580 or WP_000965712.1.
- CTP + proton + 1,2-didodecanoyl-sn-glycerol 3-phosphate => CDP-1,2-didodecanoylglycerol + Diphosphate in the cytosol. CDP-diacylglycerol synthetase (n-C12:0) (EC 2.7.7.41), encoded by WP_000890958.1 or ECEC4436_RS24410 or ECEC4436_RS16540 or WP_000922446.1.
- CDP-1,2-didodecanoylglycerol + Water => CMP + 2 proton + 1,2-didodecanoyl-sn-glycerol 3-phosphate in the cytosol. CDP-Diacylglycerol pyrophostatase (n-C12:0) (EC 3.6.1.26), encoded by WP_000708998.1 or ECEC4436_RS02875.
- CDP-1,2-didodecanoylglycerol + Glycerol 3-phosphate => CMP + proton + Phosphatidylglycerophosphate (didodecanoyl, n-C12:0) in the cytosol. Phosphatidylglycerol synthase (n-C12:0) (EC 2.7.8.5), encoded by ECEC4436_RS13695 or WP_001160187.1 or ECEC4436_RS16545.
- Water + Phosphatidylglycerophosphate (didodecanoyl, n-C12:0) => Phosphatidylglycerol (didodecanoyl, n-C12:0) + hydrogenphosphate in the cytosol. phosphatidylglycerol phosphate phosphatase (n-C14:0) (EC 3.1.3.27), encoded by (ECEC4436_RS23060 or WP_000154043.1) or (WP_001256538.1 or ECEC4436_RS16980).
- CDP-1,2-didodecanoylglycerol + L-serine => CMP + proton + phosphatidylserine (didodecanoyl, n-C12:0) in the cytosol. Phosphatidylserine syntase (n-C12:0) (EC 2.7.8.8), encoded by ECEC4436_RS09620.
- proton + phosphatidylserine (didodecanoyl, n-C12:0) => Carbon dioxide + phosphatidylethanolamine (didodecanoyl, n-C12:0) in the cytosol. Phosphatidylserine decarboxylase (n-C12:0) (EC 4.1.1.65), encoded by ECEC4436_RS01580.
- 1-acyl-sn-glycerol 3-phosphate(2-) + Water => laurate + Glycerol 3-phosphate + proton in the cytosol. Lysophospholipase L1 (2-acylglycerophosphotidate, n-C12:0) (EC 3.1.1.5), encoded by ECEC4436_RS03315 or WP_000487652.1.
- Glycerol 3-phosphate + Myristoyl-ACP (n-C14:0ACP) => 1-tetradecanoyl-sn-glycerol 3-phosphate + acyl carrier protein in the cytosol. glycerol-3-phosphate acyltransferase (C14:0) (EC 2.3.1.15), encoded by (WP_001272796.1 or ECEC4436_RS02240) or (ECEC4436_RS18745 and ECEC4436_RS07380).
- 1-tetradecanoyl-sn-glycerol 3-phosphate + Myristoyl-ACP (n-C14:0ACP) => acyl carrier protein + 1,2-ditetradecanoyl-sn-glycerol 3-phosphate in the cytosol. 1-tetradecanoyl-sn-glycerol 3-phosphate O-acyltransferase (n-C14:0) (EC 2.3.1.51), encoded by ECEC4436_RS07580 or WP_000965712.1.
- 1-tetradecanoyl-sn-glycerol 3-phosphate + Water => Glycerol 3-phosphate + proton + tetradecanoate (n-C14:0) in the cytosol. Lysophospholipase L1 (2-acylglycerophosphotidate, n-C14:0) (EC 3.1.1.5), encoded by WP_000487652.1 or ECEC4436_RS03315.
- Glycerol 3-phosphate + cis-tetradec-7-enoyl-[acyl-carrier protein] (n-C14:1) => 1-tetradec-7-enoyl-sn-glycerol 3-phosphate + acyl carrier protein in the cytosol. glycerol-3-phosphate acyltransferase (C14:1) (EC 2.3.1.15), encoded by (ECEC4436_RS02240 or WP_001272796.1) or (ECEC4436_RS07380 and ECEC4436_RS18745).
- 1-tetradec-7-enoyl-sn-glycerol 3-phosphate + cis-tetradec-7-enoyl-[acyl-carrier protein] (n-C14:1) => acyl carrier protein + 1,2-ditetradec-7-enoyl-sn-glycerol 3-phosphate in the cytosol. 1-tetradec-7-enoyl-sn-glycerol 3-phosphate O-acyltransferase (n-C14:1) (EC 2.3.1.51), encoded by WP_000965712.1 or ECEC4436_RS07580.
- CTP + proton + 1,2-ditetradec-7-enoyl-sn-glycerol 3-phosphate => CDP-1,2-ditetradec-7-enoylglycerol + Diphosphate in the cytosol. CDP-diacylglycerol synthetase (n-C14:1) (EC 2.7.7.41), encoded by ECEC4436_RS16540 or WP_000922446.1 or WP_000890958.1 or ECEC4436_RS24410.
- CDP-1,2-ditetradec-7-enoylglycerol + Water => CMP + 2 proton + 1,2-ditetradec-7-enoyl-sn-glycerol 3-phosphate in the cytosol. CDP-Diacylglycerol pyrophostatase (n-C14:1) (EC 3.6.1.26), encoded by WP_000708998.1 or ECEC4436_RS02875.
- CDP-1,2-ditetradec-7-enoylglycerol + Glycerol 3-phosphate => CMP + proton + Phosphatidylglycerophosphate (ditetradec-7-enoyl, n-C14:1) in the cytosol. Phosphatidylglycerol synthase (n-C14:1) (EC 2.7.8.5), encoded by WP_001160187.1 or ECEC4436_RS13695 or ECEC4436_RS16545.
- Water + Phosphatidylglycerophosphate (ditetradec-7-enoyl, n-C14:1) => Phosphatidylglycerol (ditetradec-7-enoyl, n-C14:1) + hydrogenphosphate in the cytosol. phosphatidylglycerol phosphate phosphatase (n-C14:1) (EC 3.1.3.27), encoded by (ECEC4436_RS23060 or WP_000154043.1) or (ECEC4436_RS16980 or WP_001256538.1).
- CDP-1,2-ditetradec-7-enoylglycerol + L-serine => CMP + proton + phosphatidylserine (ditetradec-7-enoyl, n-C14:1) in the cytosol. Phosphatidylserine syntase (n-C14:1) (EC 2.7.8.8), encoded by ECEC4436_RS09620.
- proton + phosphatidylserine (ditetradec-7-enoyl, n-C14:1) => Carbon dioxide + phosphatidylethanolamine (ditetradec-7-enoyl, n-C14:1) in the cytosol. Phosphatidylserine decarboxylase (n-C14:1) (EC 4.1.1.65), encoded by ECEC4436_RS01580.
- 1-tetradec-7-enoyl-sn-glycerol 3-phosphate + Water => Glycerol 3-phosphate + proton + tetradecenoate (n-C14:1) in the cytosol. Lysophospholipase L1 (2-acylglycerophosphotidate, n-C14:1) (EC 3.1.1.5), encoded by WP_000487652.1 or ECEC4436_RS03315.
- Glycerol 3-phosphate + Palmitoyl-ACP (n-C16:0ACP) => 1-hexadecanoyl-sn-glycerol 3-phosphate + acyl carrier protein in the cytosol. glycerol-3-phosphate acyltransferase (C16:0) (EC 2.3.1.15), encoded by (ECEC4436_RS02240 or WP_001272796.1) or (ECEC4436_RS07380 and ECEC4436_RS18745).
- 1-hexadecanoyl-sn-glycerol 3-phosphate + Palmitoyl-CoA (n-C16:0CoA) => Coenzyme A + 1,2-dihexadecanoyl-sn-glycerol 3-phosphate in the cytosol. palmitoyl-1-acylglycerol-3-phosphate O-acyltransferase (EC 2.3.1.51), encoded by WP_000965712.1 or ECEC4436_RS07580.
- CTP + proton + 1,2-dihexadecanoyl-sn-glycerol 3-phosphate => CDP-1,2-dihexadecanoylglycerol + Diphosphate in the cytosol. CDP-diacylglycerol synthetase (n-C16:0) (EC 2.7.7.41), encoded by WP_000890958.1 or ECEC4436_RS24410 or ECEC4436_RS16540 or WP_000922446.1.
- CDP-1,2-dihexadecanoylglycerol + Water => CMP + 2 proton + 1,2-dihexadecanoyl-sn-glycerol 3-phosphate in the cytosol. CDP-Diacylglycerol pyrophostatase (n-C16:0) (EC 3.6.1.26), encoded by ECEC4436_RS02875 or WP_000708998.1.
- CDP-1,2-dihexadecanoylglycerol + Glycerol 3-phosphate => CMP + proton + Phosphatidylglycerophosphate (dihexadecanoyl, n-C16:0) in the cytosol. Phosphatidylglycerol synthase (n-C16:0) (EC 2.7.8.5), encoded by WP_001160187.1 or ECEC4436_RS13695 or ECEC4436_RS16545.
- Water + Phosphatidylglycerophosphate (dihexadecanoyl, n-C16:0) => Phosphatidylglycerol (dihexadecanoyl, n-C16:0) + hydrogenphosphate in the cytosol. phosphatidylglycerol phosphate phosphatase (n-C16:0) (EC 3.1.3.27), encoded by (ECEC4436_RS23060 or WP_000154043.1) or (ECEC4436_RS16980 or WP_001256538.1).
- CDP-1,2-dihexadecanoylglycerol + L-serine => CMP + proton + phosphatidylserine (dihexadecanoyl, n-C16:0) in the cytosol. Phosphatidylserine syntase (n-C16:0) (EC 2.7.8.8), encoded by ECEC4436_RS09620.
- proton + phosphatidylserine (dihexadecanoyl, n-C16:0) => Carbon dioxide + phosphatidylethanolamine (dihexadecanoyl, n-C16:0) in the cytosol. Phosphatidylserine decarboxylase (n-C16:0) (EC 4.1.1.65), encoded by ECEC4436_RS01580.
- 1-hexadecanoyl-sn-glycerol 3-phosphate + Palmitoyl-ACP (n-C16:0ACP) => acyl carrier protein + 1,2-dihexadecanoyl-sn-glycerol 3-phosphate in the cytosol. 1-hexadecanoyl-sn-glycerol 3-phosphate O-acyltransferase (n-C16:0) (EC 2.3.1.51), encoded by ECEC4436_RS07580 or WP_000965712.1.
- 1-hexadecanoyl-sn-glycerol 3-phosphate + Water => Glycerol 3-phosphate + proton + Hexadecanoate (n-C16:0) in the cytosol. Lysophospholipase L1 (2-acylglycerophosphotidate, n-C16:0) (EC 3.1.1.5), encoded by ECEC4436_RS03315 or WP_000487652.1.
- Glycerol 3-phosphate + cis-hexadec-9-enoyl-[acyl-carrier protein] (n-C16:1) => 1-hexadec-9-enoyl-sn-glycerol 3-phosphate + acyl carrier protein in the cytosol. glycerol-3-phosphate acyltransferase (C16:1) (EC 2.3.1.15), encoded by (ECEC4436_RS02240 or WP_001272796.1) or (ECEC4436_RS18745 and ECEC4436_RS07380).
- 1-hexadec-9-enoyl-sn-glycerol 3-phosphate + cis-hexadec-9-enoyl-[acyl-carrier protein] (n-C16:1) => acyl carrier protein + 1,2-dihexadec-9-enoyl-sn-glycerol 3-phosphate in the cytosol. 1-hexadec-7-enoyl-sn-glycerol 3-phosphate O-acyltransferase (n-C16:1) (EC 2.3.1.51), encoded by ECEC4436_RS07580 or WP_000965712.1.
- CTP + proton + 1,2-dihexadec-9-enoyl-sn-glycerol 3-phosphate => CDP-1,2-dihexadec-9-enoylglycerol + Diphosphate in the cytosol. CDP-diacylglycerol synthetase (n-C16:1) (EC 2.7.7.41), encoded by WP_000922446.1 or ECEC4436_RS16540 or ECEC4436_RS24410 or WP_000890958.1.
- CDP-1,2-dihexadec-9-enoylglycerol + Water => CMP + 2 proton + 1,2-dihexadec-9-enoyl-sn-glycerol 3-phosphate in the cytosol. CDP-Diacylglycerol pyrophostatase (n-C16:1) (EC 3.6.1.26), encoded by WP_000708998.1 or ECEC4436_RS02875.
- CDP-1,2-dihexadec-9-enoylglycerol + Glycerol 3-phosphate => CMP + proton + Phosphatidylglycerophosphate (dihexadec-9-enoyl, n-C16:1) in the cytosol. Phosphatidylglycerol synthase (n-C16:1) (EC 2.7.8.5), encoded by ECEC4436_RS16545 or WP_001160187.1 or ECEC4436_RS13695.
- Water + Phosphatidylglycerophosphate (dihexadec-9-enoyl, n-C16:1) => Phosphatidylglycerol (dihexadec-9-enoyl, n-C16:1) + hydrogenphosphate in the cytosol. phosphatidylglycerol phosphate phosphatase (n-C16:1) (EC 3.1.3.27), encoded by (ECEC4436_RS23060 or WP_000154043.1) or (WP_001256538.1 or ECEC4436_RS16980).
- CDP-1,2-dihexadec-9-enoylglycerol + L-serine => CMP + proton + phosphatidylserine (dihexadec-9-enoyl, n-C16:1) in the cytosol. Phosphatidylserine syntase (n-C16:1) (EC 2.7.8.8), encoded by ECEC4436_RS09620.
- proton + phosphatidylserine (dihexadec-9-enoyl, n-C16:1) => Carbon dioxide + phosphatidylethanolamine (dihexadec-9enoyl, n-C16:1) in the cytosol. Phosphatidylserine decarboxylase (n-C16:1) (EC 4.1.1.65), encoded by ECEC4436_RS01580.
- 1-hexadec-9-enoyl-sn-glycerol 3-phosphate + Water => Glycerol 3-phosphate + proton + Hexadecenoate (n-C16:1) in the cytosol. Lysophospholipase L1 (2-acylglycerophosphotidate, n-C16:1) (EC 3.1.1.5), encoded by WP_000487652.1 or ECEC4436_RS03315.
- Glycerol 3-phosphate + Octadecanoyl-ACP (n-C18:0ACP) => 1-octadecanoyl-sn-glycerol 3-phosphate + acyl carrier protein in the cytosol. glycerol-3-phosphate acyltransferase (C18:0) (EC 2.3.1.15), encoded by (ECEC4436_RS02240 or WP_001272796.1) or (ECEC4436_RS18745 and ECEC4436_RS07380).
- 1-octadecanoyl-sn-glycerol 3-phosphate + Stearoyl-CoA (n-C18:0CoA) => Coenzyme A + 1,2-dioctadecanoyl-sn-glycerol 3-phosphate in the cytosol. stearoyl-1-acylglycerol-3-phosphate O-acyltransferase (EC 2.3.1.51), encoded by ECEC4436_RS07580 or WP_000965712.1.
- CTP + proton + 1,2-dioctadecanoyl-sn-glycerol 3-phosphate => CDP-1,2-dioctadecanoylglycerol + Diphosphate in the cytosol. CDP-diacylglycerol synthetase (n-C18:0) (EC 2.7.7.41), encoded by ECEC4436_RS16540 or WP_000922446.1 or WP_000890958.1 or ECEC4436_RS24410.
- CDP-1,2-dioctadecanoylglycerol + Water => CMP + 2 proton + 1,2-dioctadecanoyl-sn-glycerol 3-phosphate in the cytosol. CDP-Diacylglycerol pyrophostatase (n-C18:0) (EC 3.6.1.26), encoded by WP_000708998.1 or ECEC4436_RS02875.
- CDP-1,2-dioctadecanoylglycerol + Glycerol 3-phosphate => CMP + proton + Phosphatidylglycerophosphate (dioctadecanoyl, n-C18:0) in the cytosol. Phosphatidylglycerol synthase (n-C18:0) (EC 2.7.8.5), encoded by ECEC4436_RS13695 or WP_001160187.1 or ECEC4436_RS16545.
- Water + Phosphatidylglycerophosphate (dioctadecanoyl, n-C18:0) => Phosphatidylglycerol (dioctadecanoyl, n-C18:0) + hydrogenphosphate in the cytosol. phosphatidylglycerol phosphate phosphatase (n-C18:0) (EC 3.1.3.27), encoded by (WP_000154043.1 or ECEC4436_RS23060) or (ECEC4436_RS16980 or WP_001256538.1).
- CDP-1,2-dioctadecanoylglycerol + L-serine => CMP + proton + phosphatidylserine (dioctadecanoyl, n-C18:0) in the cytosol. Phosphatidylserine syntase (n-C18:0) (EC 2.7.8.8), encoded by ECEC4436_RS09620.
- proton + phosphatidylserine (dioctadecanoyl, n-C18:0) => Carbon dioxide + phosphatidylethanolamine (dioctadecanoyl, n-C18:0) in the cytosol. Phosphatidylserine decarboxylase (n-C18:0) (EC 4.1.1.65), encoded by ECEC4436_RS01580.
- 1-octadecanoyl-sn-glycerol 3-phosphate + Octadecanoyl-ACP (n-C18:0ACP) => acyl carrier protein + 1,2-dioctadecanoyl-sn-glycerol 3-phosphate in the cytosol. 1-octadecanoyl-sn-glycerol 3-phosphate O-acyltransferase (n-C18:0) (EC 2.3.1.51), encoded by WP_000965712.1 or ECEC4436_RS07580.
- 1-octadecanoyl-sn-glycerol 3-phosphate + Water => Glycerol 3-phosphate + proton + octadecanoate (n-C18:0) in the cytosol. Lysophospholipase L1 (2-acylglycerophosphotidate, n-C18:0) (EC 3.1.1.5), encoded by WP_000487652.1 or ECEC4436_RS03315.
- Glycerol 3-phosphate + cis-octadec-11-enoyl-[acyl-carrier protein] (n-C18:1) => 1-octadec-11-enoyl-sn-glycerol 3-phosphate + acyl carrier protein in the cytosol. glycerol-3-phosphate acyltransferase (C18:1) (EC 2.3.1.15), encoded by (ECEC4436_RS02240 or WP_001272796.1) or (ECEC4436_RS18745 and ECEC4436_RS07380).
- 1-octadec-11-enoyl-sn-glycerol 3-phosphate + cis-octadec-11-enoyl-[acyl-carrier protein] (n-C18:1) => acyl carrier protein + 1,2-dioctadec-11-enoyl-sn-glycerol 3-phosphate in the cytosol. 1-octadec-7-enoyl-sn-glycerol 3-phosphate O-acyltransferase (n-C18:1) (EC 2.3.1.51), encoded by WP_000965712.1 or ECEC4436_RS07580.
- CTP + proton + 1,2-dioctadec-11-enoyl-sn-glycerol 3-phosphate => CDP-1,2-dioctadec-11-enoylglycerol + Diphosphate in the cytosol. CDP-diacylglycerol synthetase (n-C18:1) (EC 2.7.7.41), encoded by WP_000890958.1 or ECEC4436_RS24410 or ECEC4436_RS16540 or WP_000922446.1.
- CDP-1,2-dioctadec-11-enoylglycerol + Water => CMP + 2 proton + 1,2-dioctadec-11-enoyl-sn-glycerol 3-phosphate in the cytosol. CDP-Diacylglycerol pyrophostatase (n-C18:1) (EC 3.6.1.26), encoded by ECEC4436_RS02875 or WP_000708998.1.
- CDP-1,2-dioctadec-11-enoylglycerol + Glycerol 3-phosphate => CMP + proton + Phosphatidylglycerophosphate (dioctadec-11-enoyl, n-C18:1) in the cytosol. Phosphatidylglycerol synthase (n-C18:1) (EC 2.7.8.5), encoded by WP_001160187.1 or ECEC4436_RS13695 or ECEC4436_RS16545.
- Water + Phosphatidylglycerophosphate (dioctadec-11-enoyl, n-C18:1) => Phosphatidylglycerol (dioctadec-11-enoyl, n-C18:1) + hydrogenphosphate in the cytosol. phosphatidylglycerol phosphate phosphatase (n-C18:1) (EC 3.1.3.27), encoded by (ECEC4436_RS23060 or WP_000154043.1) or (WP_001256538.1 or ECEC4436_RS16980).
- CDP-1,2-dioctadec-11-enoylglycerol + L-serine => CMP + proton + phosphatidylserine (dioctadec-11-enoyl, n-C18:1) in the cytosol. Phosphatidylserine syntase (n-C18:1) (EC 2.7.8.8), encoded by ECEC4436_RS09620.
- proton + phosphatidylserine (dioctadec-11-enoyl, n-C18:1) => Carbon dioxide + phosphatidylethanolamine (dioctadec-11-enoyl, n-C18:1) in the cytosol. Phosphatidylserine decarboxylase (n-C18:1) (EC 4.1.1.65), encoded by ECEC4436_RS01580.
- 1-octadec-11-enoyl-sn-glycerol 3-phosphate + Water => Glycerol 3-phosphate + proton + octadecenoate (n-C18:1) in the cytosol. Lysophospholipase L1 (2-acylglycerophosphotidate, n-C18:1) (EC 3.1.1.5), encoded by ECEC4436_RS03315 or WP_000487652.1.
- fa4coa,Anteiso-C15:0 CoA Anteisopentadecanoyl-CoA + Glycerol 3-phosphate + proton => 1-anteisopentadecanoyl-sn-glycerol 3-phosphate (12-methyl-tetradecanoyl, anteiso-C15) + Coenzyme A in the cytosol. anteisopentadecanoyl-glycerol-3-phosphate O-acyltransferase (EC 2.3.1.15), encoded by (WP_001272796.1 or ECEC4436_RS02240) or (ECEC4436_RS07380 and ECEC4436_RS18745).
- 1-anteisopentadecanoyl-sn-glycerol 3-phosphate (12-methyl-tetradecanoyl, anteiso-C15) + fa4coa,Anteiso-C15:0 CoA Anteisopentadecanoyl-CoA => Coenzyme A + proton + 1,2-dianteisopentadecanoyl-sn-glycerol 3-phosphate (12-methyl-tetradecanoyl, anteiso-C15) in the cytosol. anteisopentadecanoyl-1-acylglycerol-3-phosphate O-acyltransferase (EC 2.3.1.51), encoded by ECEC4436_RS07580 or WP_000965712.1.
- CTP + proton + 1,2-dianteisopentadecanoyl-sn-glycerol 3-phosphate (12-methyl-tetradecanoyl, anteiso-C15) => CDP-1,2-dianteisopentadecanoylglycerol (12-methyl-tetradecanoyl, anteiso-C15) + Diphosphate in the cytosol. anteisopentadecanoyl-phosphatidate cytidylyltransferase (EC 2.7.7.41), encoded by WP_000890958.1 or ECEC4436_RS24410 or ECEC4436_RS16540 or WP_000922446.1.
- CDP-1,2-dianteisopentadecanoylglycerol (12-methyl-tetradecanoyl, anteiso-C15) + Glycerol 3-phosphate => CMP + proton + Phosphatidylglycerophosphate (12-methyl-tetradecanoyl, anteiso-C15) in the cytosol. anteisopentadecanoyl-CDPdiacylglycerolsn-glycerol-3-phosphate 3-phosphatidyltransferase (EC 2.7.8.5), encoded by WP_001160187.1 or ECEC4436_RS13695 or ECEC4436_RS16545.
- Water + Phosphatidylglycerophosphate (12-methyl-tetradecanoyl, anteiso-C15) => Phosphatidylglycerol (12-methyl-tetradecanoyl, anteiso-C15) + hydrogenphosphate in the cytosol. anteisopentadecanoyl-Phosphatidylglycerophosphate phosphohydrolase (EC 3.1.3.27), encoded by (WP_000154043.1 or ECEC4436_RS23060) or (ECEC4436_RS16980 or WP_001256538.1).
- CDP-1,2-dianteisopentadecanoylglycerol (12-methyl-tetradecanoyl, anteiso-C15) + L-serine => CMP + proton + Phosphatidylserine (12-methyl-tetradecanoyl, anteiso-C15) in the cytosol. anteisopentadecanoyl-CDPdiacylglycerol-serine O-phosphatidyltransferase (EC 2.7.8.8), encoded by ECEC4436_RS09620.
- proton + Phosphatidylserine (12-methyl-tetradecanoyl, anteiso-C15) => Carbon dioxide + Phosphatidylethanolamine (12-methyl-tetradecanoyl, anteiso-C15) in the cytosol. anteisopentadecanoyl-phosphatidylserine decarboxylase (EC 4.1.1.65), encoded by ECEC4436_RS01580.
- fa12coa,Anteiso-C17:0 CoA Anteisoheptadecanoyl-CoA + Glycerol 3-phosphate => 1-anteisoheptadecanoyl-sn-glycerol 3-phosphate (14-methyl-hexadecanoyl, anteiso-C17) + Coenzyme A in the cytosol. anteisoheptadecanoyl-glycerol-3-phosphate O-acyltransferase (EC 2.3.1.15), encoded by (ECEC4436_RS02240 or WP_001272796.1) or (ECEC4436_RS18745 and ECEC4436_RS07380).
- 1-anteisoheptadecanoyl-sn-glycerol 3-phosphate (14-methyl-hexadecanoyl, anteiso-C17) + fa12coa,Anteiso-C17:0 CoA Anteisoheptadecanoyl-CoA => Coenzyme A + 1,2-dianteisoheptadecanoyl-sn-glycerol 3-phosphate (14-methyl-hexadecanoyl, anteiso-C17) in the cytosol. anteisoheptadecanoyl-1-acylglycerol-3-phosphate O-acyltransferase (EC 2.3.1.51), encoded by WP_000965712.1 or ECEC4436_RS07580.
- CTP + proton + 1,2-dianteisoheptadecanoyl-sn-glycerol 3-phosphate (14-methyl-hexadecanoyl, anteiso-C17) => CDP-1,2-dianteisoheptadecanoylglycerol (14-methyl-hexadecanoyl, anteiso-C17) + Diphosphate in the cytosol. anteisoheptadecanoyl-phosphatidate cytidylyltransferase (EC 2.7.7.41), encoded by ECEC4436_RS24410 or WP_000890958.1 or WP_000922446.1 or ECEC4436_RS16540.
- CDP-1,2-dianteisoheptadecanoylglycerol (14-methyl-hexadecanoyl, anteiso-C17) + Glycerol 3-phosphate => CMP + proton + Phosphatidylglycerophosphate (14-methyl-hexadecanoyl, anteiso-C17) in the cytosol. anteisoheptadecanoyl-CDPdiacylglycerolsn-glycerol-3-phosphate 3-phosphatidyltransferase (EC 2.7.8.5), encoded by ECEC4436_RS16545 or WP_001160187.1 or ECEC4436_RS13695.
- Water + Phosphatidylglycerophosphate (14-methyl-hexadecanoyl, anteiso-C17) => Phosphatidylglycerol (14-methyl-hexadecanoyl, anteiso-C17) + hydrogenphosphate in the cytosol. anteisoheptadecanoyl-Phosphatidylglycerophosphate phosphohydrolase (EC 3.1.3.27), encoded by (ECEC4436_RS23060 or WP_000154043.1) or (ECEC4436_RS16980 or WP_001256538.1).
- CDP-1,2-dianteisoheptadecanoylglycerol (14-methyl-hexadecanoyl, anteiso-C17) + L-serine => CMP + proton + Phosphatidylserine (14-methyl-hexadecanoyl, anteiso-C17) in the cytosol. anteisoheptadecanoyl-CDPdiacylglycerol-serine O-phosphatidyltransferase (EC 2.7.8.8), encoded by ECEC4436_RS09620.
- proton + Phosphatidylserine (14-methyl-hexadecanoyl, anteiso-C17) => Carbon dioxide + Phosphatidylethanolamine (14-methyl-hexadecanoyl, anteiso-C17) in the cytosol. anteisoheptadecanoyl-phosphatidylserine decarboxylase (EC 4.1.1.65), encoded by ECEC4436_RS01580.